Galactose metabolism in Xanthomonas campestris pv. campestris str. ATCC 33913
Subsystem of KBase model GCF_000007145.1, a genome-scale metabolic model of Xanthomonas campestris pv. campestris str. ATCC 33913. It holds 6 reactions and 8 genes.
The model file names no subsystems; reactions are grouped by the subsystem or pathway that their identifiers have in BiGG, VMH, KEGG or MetaCyc, so a group may be only a fragment of its pathway.

- ATP + D-Tagatose 6-phosphate ⇌ ADP + H+ + D-Tagatose 1,6-biphosphate in the cytosol. ATP:D-tagatose-6-phosphate 1-phosphotransferase (EC 2.7.1.11, 2.7.1.144, 2.7.1.56), encoded by XCC2371 or XCC3292.
- D-Galactonate → H2O + 2-Dehydro-3-deoxy-D-galactonate in the cytosol. D-Galactonate hydro-lyase (EC 4.2.1.6), encoded by XCC1746.
- ATP + 2-Dehydro-3-deoxy-D-galactonate ⇌ ADP + H+ + 2-Dehydro-3-deoxy-D-galactonate 6-phosphate in the cytosol. ATP:2-dehydro-3-deoxy-galactonokinase (EC 2.7.1.178, 2.7.1.58), encoded by XCC1744.
- 2-Dehydro-3-deoxy-D-galactonate 6-phosphate ⇌ Pyruvate + Glyceraldehyde3-phosphate in the cytosol. 2-dehydro-3-deoxy-D-galactonate-6-phosphate D-glyceraldehyde-3-phosphate-lyase (pyruvate-forming) (EC 4.1.2.21, 4.1.2.55), encoded by XCC1747.
- UDP-glucose ⇌ UDP-galactose in the cytosol. UDPglucose 4-epimerase (EC 5.1.3.2), encoded by XCC2014 and XCC3696.
- UDP-galactose ⇌ UDP-D-galacto-1,4-furanose in the cytosol. UDP-D-galactopyranose furanomutase (EC 5.4.99.9), encoded by XCC3698.

Genes: XCC2371, XCC3292, XCC1746, XCC2014, XCC3696, XCC1744, XCC3698, XCC1747